Pyrimidine catabolism in Bacteroides sp 1 1 30
Subsystem of AGORA2 Bacteroides sp 1 1 30, a genome-scale metabolic model of Bacteroides sp 1 1 30, version 2.01. It holds 10 reactions and 9 genes.

- dCMP + H2O + H+ <=> dUMP + Ammonium in the cytosol. DCMP Deaminase (EC 3.5.4.12), encoded by 457387.3.peg.4973.
- dUMP + H2O => Deoxyuridine + phosphate in the cytosol. 5-Nucleotidase (dUMP) (EC 3.1.3.5, 3.1.3.89), encoded by 457387.3.peg.1995 or 457387.3.peg.3730 or (457387.3.peg.4424 and 457387.3.peg.4425).
- (S)-dihydroorotate + NAD+ => H+ + NADH + Orotate in the cytosol. NAD dependent dihydoorotic acid dehydrogenase, encoded by 457387.3.255_10.peg or 457387.3.256_11.peg.
- dUTP + H2O => dUMP + H+ + Diphosphate in the cytosol. DUTP Diphosphatase (EC 3.6.1.-, 3.6.1.23, 3.6.1.9), encoded by 457387.3.peg.2564.
- H2O + UMP => phosphate + Uridine in the cytosol. 5-Nucleotidase (UMP) (EC 3.1.3.5), encoded by 457387.3.peg.3730 or (457387.3.peg.4424 and 457387.3.peg.4425).
- dCMP + H2O => Deoxycytidine + phosphate in the cytosol. 5-Nucleotidase (dCMP) (EC 3.1.3.5, 3.1.3.89), encoded by 457387.3.peg.3730 or (457387.3.peg.4424 and 457387.3.peg.4425).
- Deoxycytidine + H2O + H+ => Deoxyuridine + Ammonium in the cytosol. Deoxycytidine Deaminase (EC 3.5.4.5), encoded by 457387.3.peg.4068.
- CMP + H2O => Cytidine + phosphate in the cytosol. 5-Nucleotidase (CMP) (EC 3.1.3.5, 3.1.3.91), encoded by 457387.3.peg.3730 or (457387.3.peg.4424 and 457387.3.peg.4425).
- Cytidine + H2O + H+ => Ammonium + Uridine in the cytosol. Cytidine Deaminase (EC 3.5.4.5), encoded by 457387.3.peg.4068.
- dTMP + H2O => phosphate + Thymidine in the cytosol. 5-Nucleotidase (dTMP) (EC 3.1.3.35, 3.1.3.5, 3.1.3.89), encoded by 457387.3.peg.3730 or (457387.3.peg.4424 and 457387.3.peg.4425).